2702.471 (emmamglass/bacterialvaginosis_interactions): genome-scale metabolic model of Gardnerella vaginalis
File 2702.471.sbml in the GitHub repository emmamglass/bacterialvaginosis_interactions.

The model has 745 reactions, 789 metabolites and 353 genes. Metabolites by compartment: cytosol 681, extracellular 108.
The model file names no subsystems; reactions are grouped by the subsystem or pathway that their identifiers have in BiGG, VMH, KEGG or MetaCyc, so a group may be only a fragment of its pathway.

Subsystems (reactions, genes):
- Exchange and demand reactions: 109, 0
- Reactions with no subsystem: 91, 36
- Transport: 66, 0
- Purine metabolism: 58, 51
- Pyrimidine metabolism: 36, 37
- Fatty acid biosynthesis: 34, 6
- Cysteine and methionine metabolism: 16, 15
- Glycolysis / Gluconeogenesis: 15, 23
- Phenylalanine, tyrosine and tryptophan biosynthesis: 14, 13
- Pentose phosphate pathway: 13, 14
- One carbon pool by folate: 13, 8
- Nicotinate and nicotinamide metabolism: 12, 11
- Amino sugar and nucleotide sugar metabolism: 12, 9
- Starch and sucrose metabolism: 12, 13
- Arginine and proline metabolism: 12, 9
- Glycine, serine and threonine metabolism: 11, 11
- Folate biosynthesis: 10, 6
- Porphyrin and chlorophyll metabolism: 9, 10
- Pantothenate and CoA biosynthesis: 9, 6
- Terpenoid backbone biosynthesis: 9, 7
- Peptidoglycan biosynthesis: 8, 7
- Thiamine metabolism: 7, 6
- Alanine, aspartate and glutamate metabolism: 7, 10
- Phenylalanine metabolism: 6, 5
- Drug metabolism - other enzymes: 6, 5
- Glycerophospholipid metabolism: 6, 5
- Sphingolipid metabolism: 5, 3
- Galactose metabolism: 5, 9
- Pyruvate metabolism: 5, 4
- Riboflavin metabolism: 5, 4
- Lysine biosynthesis: 4, 7
- Streptomycin biosynthesis: 4, 5
- Fructose and mannose metabolism: 4, 4
- Glycerolipid metabolism: 4, 6
- Selenocompound metabolism: 4, 9
- Valine, leucine and isoleucine degradation: 4, 3
- Vitamin B6 metabolism: 4, 2
- Carbon fixation in photosynthetic organisms: 3, 3
- Methane metabolism: 3, 3
- D-Glutamine and D-glutamate metabolism: 3, 5
- Tyrosine metabolism: 3, 4
- Citrate cycle (TCA cycle): 3, 4
- Tryptophan metabolism: 3, 3
- Drug metabolism - cytochrome P450: 3, 1
- Nitrogen metabolism: 3, 5
- Valine, leucine and isoleucine biosynthesis: 3, 3
- D-Alanine metabolism: 2, 4
- Biotin metabolism: 2, 2
- Fatty Acid Degradation: 2, 3
- Aminoacyl-tRNA biosynthesis: 2, 4
- Glyoxylate and dicarboxylate metabolism: 2, 3
- Cyanoamino acid metabolism: 2, 1
- Chloroalkane and chloroalkene degradation: 2, 3
- Naphthalene degradation: 2, 2
- Butanoate metabolism: 2, 2
- Ubiquinone and other terpenoid-quinone biosynthesis: 2, 2
- Propanoate metabolism: 2, 2
- Taurine and hypotaurine metabolism: 2, 1
- Inositol phosphate metabolism: 2, 1
- Glutathione metabolism: 2, 1
- archaetidylserine and archaetidylethanolamine biosynthesis: 2, 0
- Carotenoid biosynthesis: 2, 0
- pyoverdine I biosynthesis: 2, 0
- hypotaurine degradation: 2, 0
- Biosynthesis of ansamycins: 1, 1
- molybdenum cofactor biosynthesis: 1, 3
- Fatty acid elongation: 1, 1
- Synthesis and degradation of ketone bodies: 1, 1
- Ascorbate and aldarate metabolism: 1, 1
- lactose degradation II: 1, 2
- Limonene and pinene degradation: 1, 1
- Caprolactam degradation: 1, 1
- Steroid hormone biosynthesis: 1, 1
- Styrene degradation: 1, 1
- Aminobenzoate degradation: 1, 1
- cyanate degradation: 1, 1
- Pentose and glucuronate interconversions: 1, 1
- Chlorocyclohexane and chlorobenzene degradation: 1, 1
- Phenylpropanoid biosynthesis: 1, 1
- Metabolism of xenobiotics by cytochrome P450: 1, 1
- Retinol metabolism: 1, 1
- Butirosin and neomycin biosynthesis: 1, 1
- superpathway of seleno-compound metabolism: 1, 1
- phenazine-1-carboxylate biosynthesis: 1, 1
- C5-Branched dibasic acid metabolism: 1, 1
- Sulfur metabolism: 1, 1
- enterobacterial common antigen biosynthesis: 1, 1
- poly(ribitol phosphate) wall teichoic acid biosynthesis I (B. subtilis): 1, 0
- indole-3-acetate degradation: 1, 0
- cellulose degradation I (cellulosome): 1, 0
- fructoselysine and psicoselysine degradation: 1, 0
- assimilatory sulfate reduction II: 1, 0
- superpathway of ergosterol biosynthesis I: 1, 0
- L-methionine biosynthesis IV (archaea): 1, 0
- superpathway of phospholipid biosynthesis I (bacteria): 1, 0
- iron reduction and absorption: 1, 0
- hydrogen production I: 1, 0

Biomass reaction Biomass Reaction: 0.4 Protein biosynthesis + 0.15 RNA transcription + 0.05 DNA replication + 0.05 Lipid + 0.2 Cell Wall polymer + 0.2 Cofactor Pool + 20 H2O + 20 ATP => Biomass + 20 ADP + 20 Phosphate